Pathway: Degradation of aromatic compounds - Porphyrobacter sp. YT40
KEGG pathway pot01220
Organism: Porphyrobacter sp. YT40 (Prokaryotes > Bacteria > Alphaproteobacteria > Porphyrobacter)
Projected from a reference pathway through KEGG orthologs, so not all of it need apply to this organism.
Class: Pathway map

[Phthalate degradation, phthalate => protocatechuate (module M00623, partly present)]
(1) Phthalate => cis-4,5-Dihydroxycyclohexa-1(6),2-diene-1,2-dicarboxylate. Phthalate + Oxygen + NADH + H+ <=> cis-4,5-Dihydroxycyclohexa-1(6),2-diene-1,2-dicarboxylate + NAD+ (R03630, EC 1.14.12.7). Catalysed by phthalate 4,5-dioxygenase: E2E27_18200.
(2) cis-4,5-Dihydroxycyclohexa-1(6),2-diene-1,2-dicarboxylate => 4,5-Dihydroxyphthalate. cis-4,5-Dihydroxycyclohexa-1(6),2-diene-1,2-dicarboxylate + NAD+ <=> 4,5-Dihydroxyphthalate + NADH + H+ (R05275, EC 1.3.1.64). Catalysed by phthalate 4,5-cis-dihydrodiol dehydrogenase: E2E27_18195.
(3) 4,5-Dihydroxyphthalate => 3,4-Dihydroxybenzoate. 4,5-Dihydroxyphthalate <=> 3,4-Dihydroxybenzoate + CO2 (R01635, EC 4.1.1.55). Catalysed by 4,5-dihydroxyphthalate decarboxylase: E2E27_18190.

[Further reactions]
2-Hydroxy-2,4-pentadienoate => 4-Hydroxy-2-oxopentanoate. 2-Hydroxy-2,4-pentadienoate + H2O <=> 4-Hydroxy-2-oxopentanoate (R02601, EC 4.2.1.80). Catalysed by 2-keto-4-pentenoate hydratase: E2E27_02070.
trans-Cinnamate => cis-3-(3-Carboxyethenyl)-3,5-cyclohexadiene-1,2-diol. trans-Cinnamate + Oxygen + NADH + H+ <=> cis-3-(3-Carboxyethenyl)-3,5-cyclohexadiene-1,2-diol + NAD+ (R06783, EC 1.14.12.19). Catalysed by 3-phenylpropionate/trans-cinnamate dioxygenase ferredoxin reductase component: E2E27_02890.
epsilon-Caprolactone => 6-Hydroxyhexanoic acid. epsilon-Caprolactone + H2O <=> 6-Hydroxyhexanoic acid (R03751, EC 3.1.1.17). Catalysed by gluconolactonase: E2E27_06165.
Phenylpropanoate => cis-3-(Carboxy-ethyl)-3,5-cyclo-hexadiene-1,2-diol. Phenylpropanoate + Oxygen + NADH + H+ <=> cis-3-(Carboxy-ethyl)-3,5-cyclo-hexadiene-1,2-diol + NAD+ (R06782, EC 1.14.12.19). Catalysed by 3-phenylpropionate/trans-cinnamate dioxygenase ferredoxin reductase component: E2E27_02890.
1-Hydroxymethylnaphthalene => 1-Naphthaldehyde. 1-Hydroxymethylnaphthalene + NAD+ <=> 1-Naphthaldehyde + NADH + H+ (R06917, EC 1.1.1.1). Catalysed by S-(hydroxymethyl)glutathione dehydrogenase / alcohol dehydrogenase: E2E27_00425, E2E27_16655.
(2-Naphthyl)methanol => 2-Naphthaldehyde. (2-Naphthyl)methanol + NAD+ <=> 2-Naphthaldehyde + NADH + H+ (R06927, EC 1.1.1.1). Catalysed by S-(hydroxymethyl)glutathione dehydrogenase / alcohol dehydrogenase: E2E27_00425, E2E27_16655.
